One subsystem of Model Exported from COBRA Toolbox (hongzhonglu/yeast_GEM_multi_omics_analysis), a genome-scale metabolic model of Saccharomyces cerevisiae S288C: 16 reactions and 13 genes.

- D-erythrose 4-phosphate + H2O + phosphoenolpyruvate → 7-phospho-2-dehydro-3-deoxy-D-arabino-heptonic acid + phosphate in the cytoplasm. 2-deoxy-D-arabino-heptulosonate 7-phosphate synthetase, encoded by ARO3 or ARO4.
- 7-phospho-2-dehydro-3-deoxy-D-arabino-heptonic acid → 3-dehydroquinate + phosphate in the cytoplasm. 3-dehydroquinate synthase, encoded by ARO1.
- 3-dehydroquinate → 3-dehydroshikimate + H2O in the cytoplasm. 3-dehydroquinate dehydratase, encoded by ARO1.
- 3-dehydroshikimate + H+ + NADPH → NADP(+) + shikimate in the cytoplasm. shikimate dehydrogenase, encoded by ARO1.
- NADP(+) + prephenate → 3-(4-hydroxyphenyl)pyruvate + CO2 + NADPH in the cytoplasm. prephenate dehydrogenase (NADP), encoded by TYR1.
- ATP + shikimate → 3-phosphoshikimic acid + ADP + H+ in the cytoplasm. shikimate kinase, encoded by ARO1.
- 3-phosphoshikimic acid + phosphoenolpyruvate → 5-O-(1-carboxyvinyl)-3-phosphoshikimic acid + phosphate in the cytoplasm. 3-phosphoshikimate 1-carboxyvinyltransferase, encoded by ARO1.
- 5-O-(1-carboxyvinyl)-3-phosphoshikimic acid → chorismate + phosphate in the cytoplasm. chorismate synthase, encoded by ARO2.
- chorismate + L-glutamine → anthranilate + H+ + L-glutamate + pyruvate in the cytoplasm. anthranilate synthase, encoded by TRP2 and TRP3.
- anthranilate + PRPP → diphosphate + N-(5-phospho-beta-D-ribosyl)anthranilate in the cytoplasm. anthranilate phosphoribosyltransferase, encoded by TRP4.
- N-(5-phospho-beta-D-ribosyl)anthranilate → 1-(2-carboxyphenylamino)-1-deoxy-D-ribulose 5-phosphate in the cytoplasm. phosphoribosylanthranilate isomerase, encoded by TRP1.
- 1-(2-carboxyphenylamino)-1-deoxy-D-ribulose 5-phosphate + H+ → 1-C-(indol-3-yl)glycerol 3-phosphate + CO2 + H2O in the cytoplasm. indole-3-glycerol-phosphate synthase, encoded by TRP3.
- 1-C-(indol-3-yl)glycerol 3-phosphate + L-serine → glyceraldehyde 3-phosphate + H2O + L-tryptophan in the cytoplasm. tryptophan synthase (indoleglycerol phosphate), encoded by TRP5.
- 2-oxoglutarate + L-phenylalanine ⇌ keto-phenylpyruvate + L-glutamate in the cytoplasm. phenylalanine transaminase, encoded by ARO8. MetaNetX ID curated (PR #220)
- chorismate → prephenate in the cytoplasm. chorismate mutase, encoded by ARO7.
- H+ + prephenate → CO2 + H2O + keto-phenylpyruvate in the cytoplasm. prephenate dehydratase, encoded by PHA2. MetaNetX ID curated (PR #220)

Subsystem: Phenylalanine, tyrosine and tryptophan biosynthesis